Phenylalanine metabolism in Helicobacter pylori Hp H 30
Subsystem of AGORA2 Helicobacter pylori Hp H 30, a genome-scale metabolic model of Helicobacter pylori Hp H 30, version 2.01. It holds 10 reactions and 12 genes.
Reactions are grouped by the subsystem they have in other AGORA2 strains.

reaction | equation | compartment | EC | gene rule | PMID
DDPA: 3-deoxy-D-arabino-heptulosonate 7-phosphate synthetase | D-Erythrose 4-phosphate + Water + Phosphoenolpyruvate → 2-Dehydro-3-deoxy-D-arabino-heptonate 7-phosphate + hydrogenphosphate | cytoplasm | 4.1.2.15 | unknown gene and AYS27_RS01035 and unknown gene | -
DHQS: 3-dehydroquinate synthase | 2-Dehydro-3-deoxy-D-arabino-heptonate 7-phosphate → 3-Dehydroquinate + hydrogenphosphate | cytoplasm | 4.2.3.4 | AYS27_RS01765 or WP_001156146.1 | -
DHQTi: 3-dehydroquinate dehydratase, irreversible | 3-Dehydroquinate → 3-Dehydroshikimate + Water | cytoplasm | 4.2.1.10 | AYS27_RS02370 or WP_000699288.1 | -
SHK3Dr: shikimate dehydrogenase | 3-Dehydroshikimate + proton + Nicotinamide adenine dinucleotide phosphate - reduced ⇌ Nicotinamide adenine dinucleotide phosphate + Shikimate | cytoplasm | 1.1.1.25 | AYS27_RS06490 or WP_000769614.1 | -
SHKK: shikimate kinase | ATP + Shikimate → ADP + proton + Shikimate 5-phosphate | cytoplasm | 2.7.1.71 | 992043.3.245_1.peg | -
PSCVT: 3-phosphoshikimate 1-carboxyvinyltransferase | Phosphoenolpyruvate + Shikimate 5-phosphate ⇌ 5-O-(1-Carboxyvinyl)-3-phosphoshikimate + hydrogenphosphate | cytoplasm | 2.5.1.19 | 992043.3.595_6.peg | -
CHORS: chorismate synthase | 5-O-(1-Carboxyvinyl)-3-phosphoshikimate → chorismate + hydrogenphosphate | cytoplasm | 4.2.3.5 | 992043.3.830_9.peg | -
CHORM: chorismate mutase | chorismate → Prephenate | cytoplasm | 5.4.99.5 | 992043.3.380_10.peg | -
LARGNAT: L-arogenate:2-oxoglutarate aminotransferase | L-Arogenate + Oxaloacetate ⇌ L-aspartate + Prephenate | cytoplasm | 2.6.1.57 | 992043.3.838_21.peg | -
PHETA1: Phenylalanine Transaminase | 2-Oxoglutarate + L-phenylalanine ⇌ L-glutamate + keto-phenylpyruvate | cytoplasm | 2.6.1.1, 2.6.1.42, 2.6.1.5, 2.6.1.57, 2.6.1.58, 2.6.1.9 | 992043.3.838_21.peg | -

Genes: 992043.3.380_10.peg, 992043.3.830_9.peg, AYS27_RS01035, AYS27_RS01765, WP_001156146.1, AYS27_RS02370, WP_000699288.1, 992043.3.838_21.peg, 992043.3.595_6.peg, AYS27_RS06490, WP_000769614.1, 992043.3.245_1.peg